pyruvate fermentation to ethanol I in an organism or community that the file does not name
Subsystem of Mada106 (Talon-Jost/SynCom), a genome-scale metabolic model of an organism or community that the file does not name. It holds 17 reactions and 5 genes.

- NAD + Ethanol <=> H+ + NADH + Acetaldehyde in the cytosol. Ethanol:NAD+ oxidoreductase (EC 1.1.1.1), encoded by gnl_DSMZ_unitig_0_quiver_consensus_2879521_2878382.
- NAD + Glycerol <=> H+ + NADH + D-Glyceraldehyde in the cytosol. Glycerol:NAD+ oxidoreductase (EC 1.1.1.21, 1.1.1.139), encoded by gnl_DSMZ_unitig_0_quiver_consensus_2879521_2878382 or gnl_DSMZ_unitig_0_quiver_consensus_3015558_3014731 or gnl_DSMZ_unitig_0_quiver_consensus_3145534_3146394.
- NAD + Retinol <=> H+ + NADH + Retinal in the cytosol. Retinol:NAD+ oxidoreductase (EC 1.1.1.105), encoded by gnl_DSMZ_unitig_0_quiver_consensus_251566_252099 or gnl_DSMZ_unitig_0_quiver_consensus_2879521_2878382.
- H+ + NADH + Propanal <=> NAD + Optal in the cytosol. Propane-1,3-diol:NAD+ 1-oxidoreductase (EC 1.1.1.202), encoded by gnl_DSMZ_unitig_0_quiver_consensus_2871294_2872535 or gnl_DSMZ_unitig_0_quiver_consensus_2879521_2878382.
- NAD + 2-phenylethanol <=> H+ + NADH + alpha-Tolualdehyde in the cytosol. Phenylethylalcohol:NAD+ oxidoreductase (EC 1.1.1.1), encoded by gnl_DSMZ_unitig_0_quiver_consensus_2879521_2878382.
- NAD + Tyrosol <=> H+ + NADH + 4-Hydroxyphenylacetaldehyde in the cytosol. 4-Hydroxyphenylethanol:NAD+ oxidoreductase (EC 1.1.1.1), encoded by gnl_DSMZ_unitig_0_quiver_consensus_2879521_2878382.
- NAD + 5beta-Cholestane-3alpha,7alpha,26-triol <=> H+ + NADH + 3alpha,7alpha-Dihydroxy-5beta-cholestan-26-al in the cytosol. rxn03282 (EC 1.1.1.1), encoded by gnl_DSMZ_unitig_0_quiver_consensus_2879521_2878382.
- NAD + 3,4-Dihydroxyphenylethyleneglycol <=> H+ + NADH + 3,4-Dihydroxymandelaldehyde in the cytosol. 3,4-Dihydroxyphenylethyleneglycol:NAD+ oxidoreductase (EC 1.1.1.1), encoded by gnl_DSMZ_unitig_0_quiver_consensus_2879521_2878382.
- NAD + Isoamyl alcohol <=> H+ + NADH + 3-Methylbutanal in the cytosol. 3-Methylbutanol:NAD(P) oxidoreductase (EC 1.1.1.1), encoded by gnl_DSMZ_unitig_0_quiver_consensus_2879521_2878382.
- NAD + 1-Naphthalenemethanol <=> H+ + NADH + 1-Naphthaldehyde in the cytosol. 1-hydroxymethylnaphthalene:NAD+ oxidoreductase (EC 1.1.1.1), encoded by gnl_DSMZ_unitig_0_quiver_consensus_2879521_2878382.
- NAD + (2-Naphthyl)methanol <=> H+ + NADH + 2-Naphthaldehyde in the cytosol. (2-naphthyl)methanol:NAD+ oxidoreductase (EC 1.1.1.1), encoded by gnl_DSMZ_unitig_0_quiver_consensus_2879521_2878382.
- H+ + NADH + Chloral hydrate => H2O + NAD + Trichloroethanol in the cytosol. Trichloroethanol:NAD+ oxidoreductase (EC 1.1.1.1), encoded by gnl_DSMZ_unitig_0_quiver_consensus_2879521_2878382.
- H+ + NADH + Aldophosphamide <=> NAD + Alcophosphamide in the cytosol. alcophosphamide:NAD+ oxidoreductase (EC 1.1.1.1), encoded by gnl_DSMZ_unitig_0_quiver_consensus_2879521_2878382.
- NAD + 2-Phenyl-1,3-propanediol monocarbamate <=> H+ + NADH + 3-Carbamoyl-2-phenylpropionaldehyde in the cytosol. 2-phenyl-1,3-propanediol monocarbamate:NAD+ oxidoreductase (EC 1.1.1.1), encoded by gnl_DSMZ_unitig_0_quiver_consensus_2879521_2878382.
- NAD + 4-Hydroxy-5-phenyltetrahydro-1,3-oxazin-2-one <=> H+ + NADH + 5-Phenyl-1,3-oxazinane-2,4-dione in the cytosol. 4-hydroxy-5-phenyltetrahydro-1,3-oxazin-2-one:NAD+ oxidoreductase (EC 1.1.1.1), encoded by gnl_DSMZ_unitig_0_quiver_consensus_2879521_2878382.
- NAD + trans-3-Chloro-2-propene-1-ol <=> H+ + NADH + 3-Chloroallyl aldehyde in the cytosol. trans-3-Chloro-2-propene-1-ol:NAD+ oxidoreductase (EC 1.1.1.1), encoded by gnl_DSMZ_unitig_0_quiver_consensus_2879521_2878382.
- NAD + cis-3-Chloro-2-propene-1-ol <=> H+ + NADH + cis-3-Chloroallyl aldehyde in the cytosol. cis-3-Chloro-2-propene-1-ol:NAD+ oxidoreductase (EC 1.1.1.1), encoded by gnl_DSMZ_unitig_0_quiver_consensus_2879521_2878382.